recon2 (ImNotaGit/MTA): Urea cycle
Organism: Homo sapiens
69 reactions and 35 genes.

- H2O + N(2)-acetyl-L-ornithine => acetate + Ornithine in the cytosol. acetylornithine deacetylase (EC 3.5.1.16), encoded by ACY1. PMID 2006156.
- H2O + N-acetyl-L-asparagine <=> acetate + L-asparagine in the cytosol. RE2644 (EC 3.5.1.15), encoded by ACY3. PMID 10837925, 8252036.
- Glycine + L-argininium(1+) <=> Ornithine + guanidinoacetic acid in the cytosol. glycine amidinotransferase (c) (EC 2.1.4.1), encoded by GATM. PMID 8547310.
- S-Adenosyl-L-methionine + guanidinoacetic acid <=> H+ + S-Adenosyl-L-homocysteine + creatine in the cytosol. guanidinoacetate N-methyltransferase (c) (EC 2.1.1.2), encoded by (GAMT) or (GAMT). PMID 2001229.
- ATP + creatine <=> ADP + N-phosphocreatinate(2-) in the cytosol. ATP Creatine kinase (c) (EC 2.7.3.2), encoded by (CKB) or (CKM) and (CKB) or (CKM). PMID 2883200, 3034271. kegg C02305 MJC SAB c
- N-phosphocreatinate(2-) => H+ + phosphate + creatinine in the cytosol. Creatinine synthase, no gene assigned.
- creatine [cytosol] => creatine [mitochondrion]. Creatine transport to/from mitochondria via diffusion, no gene assigned. PMID 14977199, 3896131.
- ATP + creatine <=> ADP + N-phosphocreatinate(2-) in the mitochondrion. ATP Creatine kinase (EC 2.7.3.2), encoded by (CKMT1B) or (CKMT2). PMID 1917943, 2914937. kegg C02305 MJC
- N-phosphocreatinate(2-) [mitochondrion] => N-phosphocreatinate(2-) [cytosol]. Phosphocreatine transport to/from mitochondria via diffusion, no gene assigned. PMID 14977199, 3896131.
- H+ + Ornithine => CO2 + Putrescine in the cytosol. Ornithine Decarboxylase (EC 4.1.1.17), encoded by ODC1. PMID 2317811. JLR- added proton to balance
- S-Adenosylmethioninamine + Putrescine => H+ + 5-Methylthioadenosine + Spermidine in the cytosol. spermidine synthase (EC 2.5.1.16), encoded by SRM. PMID 2069720, 8343131.
- S-Adenosylmethioninamine + Spermidine => H+ + spermine(4+) + 5-Methylthioadenosine in the cytosol. spermine synthase (EC 2.5.1.22), encoded by SMS. PMID 7546290.
- H2O + O2 + spermine(4+) => Hydrogen peroxide + Ammonium + spermine monoaldehyde in the cytosol. RE0688 (EC 1.4.3.6), encoded by AOC3. PMID 10047787, 7040832.
- H2O + O2 + spermine monoaldehyde => Hydrogen peroxide + Ammonium + spermine dialdehyde in the cytosol. RE0827 (EC 1.4.3.6), encoded by AOC3. PMID 10047787, 7040832.
- H2O + NAD+ + spermine monoaldehyde <=> 2 H+ + NADH + spermic acid 1 in the cytosol. RE2335, no gene assigned. PMID 10047787, 7040832.
- H2O + O2 + Spermidine => Hydrogen peroxide + Ammonium + spermidine monoaldehyde 2 in the cytosol. RE0689 (EC 1.4.3.6), encoded by AOC3. PMID 10047787, 7040832.
- H2O + O2 + spermidine monoaldehyde 2 => Hydrogen peroxide + Ammonium + spermidine dialdehyde in the cytosol. RE0690 (EC 1.4.3.6), encoded by AOC3. PMID 10047787, 7040832. IT - 12dgr120 refers to 1,2-Diacyl-sn-glycerol (didodecanoyl, n-C12:0)
- H2O + NAD+ + spermidine monoaldehyde 2 <=> 2 H+ + NADH + isoputreanine in the cytosol. RE2334, no gene assigned. PMID 10047787, 7040832.
- H2O + O2 + Spermidine => Hydrogen peroxide + Ammonium + spermidine monoaldehyde 1 in the cytosol. RE0828 (EC 1.4.3.6), encoded by AOC3. PMID 10047787, 7040832.
- H2O + NAD+ + spermidine monoaldehyde 1 <=> 2 H+ + NADH + putreanine in the cytosol. RE2333, no gene assigned. PMID 10047787, 7040832.
- H2O + O2 + spermidine monoaldehyde 1 => Hydrogen peroxide + Ammonium + spermidine dialdehyde in the cytosol. RE3367 (EC 1.4.3.6), encoded by AOC3. PMID 10047787, 7040832.
- Acetyl-CoA + Spermidine <=> H+ + CoA + N(1)-acetylspermidinium(2+) in the cytosol. RE1234 (EC 2.3.1.57), no gene assigned. PMID 10978316. IT - fixed proton
- Acetyl-CoA + N(1)-acetylspermidinium(2+) <=> H+ + CoA + N1,N8-diacetylspermidine in the cytosol. RE1236, no gene assigned. IT - fixed proton
- H2O + O2 + N(1)-acetylspermidinium(2+) => Hydrogen peroxide + Putrescine + acetamidopropanal in the cytosol. RE1537 (EC 1.5.3.11), no gene assigned. PMID 11454677, 9359869.
- Acetyl-CoA + Spermidine <=> H+ + CoA + N(8)-acetylspermidinium(2+) in the cytosol. RE1235, no gene assigned. IT - fixed proton
- NAD+ + Spermidine <=> H+ + NADH + N-[(E)-4-ammoniobutylidene]propane-1,3-diaminium in the cytosol. RE1897 (EC 2.5.1.46), no gene assigned. PMID 9188485.
- N-[(E)-4-ammoniobutylidene]propane-1,3-diaminium <=> trimethylenediaminium + 1-pyrrolinium in the cytosol. RE1898 (EC 2.5.1.46), no gene assigned. PMID 9188485.
- L-lysinium(1+) + Spermidine <=> trimethylenediaminium + deoxyhypusine in the cytosol. RE1899 (EC 2.5.1.46), no gene assigned. PMID 9188485.
- 4-Aminobutanal <=> H2O + 1-pyrrolinium in the cytosol. RE0691 (EC 2.6.1.82), no gene assigned. PMID 10047787, 7040832.
- H+ + NADPH + N-acetyl-L-gamma-glutamyl phosphate(3-) => NADP+ + phosphate + 2-acetamido-5-oxopentanoate in the mitochondrion. N-acetyl-g-glutamyl-phosphate reductase, irreversible, mitochondrial (EC 1.2.1.38), encoded by ALDH18A1.
- H2O + L-argininium(1+) => Ornithine + Urea in the cytosol. arginase (EC 3.5.3.1), encoded by ARG1. PMID 1008818.
- Urea [cytosol] <=> Urea [mitochondrion]. Urea transport via diffusion, encoded by AQP9. PMID 12096044, 16126913, 9733774.
- H2O + L-argininium(1+) => Urea + Ornithine in the mitochondrion. arginase (m) (EC 3.5.3.1), encoded by ARG2. PMID 9144563.
- Ornithine + Carbamoyl phosphate => H+ + phosphate + L-citrulline in the mitochondrion. ornithine carbamoyltransferase, irreversible (EC 2.1.3.3), encoded by OTC. PMID 12538786, 6372096.
- 2-Oxoglutarate + Ornithine <=> L-glutamate(1-) + L-Glutamate 5-semialdehyde in the mitochondrion. ornithine transaminase reversible (m) (EC 2.6.1.13), encoded by OAT. PMID 9514741. kh 1/7/03 SAB m
- H2O + NAD+ + L-Glutamate 5-semialdehyde <=> 2 H+ + NADH + L-glutamate(1-) in the mitochondrion. L-Glutamate 5-semialdehyde:NAD+ oxidoreductase Arginine and proline metabolism EC:1.5.1.12, encoded by (ACSS1) or (ACSS2). PMID 1286669, 2211729.
- L-glutamate(1-) + Acetyl-CoA => H+ + CoA + N-acetyl-L-glutamate(2-) in the mitochondrion. N-acteylglutamate synthase, mitochondrial (EC 2.3.1.1), encoded by NAGS. PMID 12459178.
- L-glutamate(1-) + ATP => ADP + L-Glutamate 5-phosphate in the mitochondrion. glutamate 5-kinase (m) (EC 2.7.2.11), encoded by ALDH18A1. PMID 10037775.
- H+ + NADPH + L-Glutamate 5-phosphate => NADP+ + phosphate + L-Glutamate 5-semialdehyde in the mitochondrion. glutamate-5-semialdehyde dehydrogenase (m) (EC 1.2.1.41), encoded by ALDH18A1. PMID 10037775. SAB m TDV: name change from G5SDm
- L-Glutamate 5-semialdehyde => H2O + H+ + 1-Pyrroline-5-carboxylate in the cytosol. L-glutamate 5-semialdehyde dehydratase (spontaneous), no gene assigned. PMID 10037775. Needed in L-proline biosynthesis
- FAD + Sarcosine + 5,6,7,8-Tetrahydrofolate => FADH2 + Glycine + 5,10-Methylenetetrahydrofolate in the mitochondrion. Sarcosine dehydrogenase (m) (EC 1.5.99.2), encoded by SARDH. PMID 10444331. SAB EC # is questionable overall reaction is questionable
- H2O + CO2 + 2 ATP + Ammonium => 3 H+ + 2 ADP + phosphate + Carbamoyl phosphate in the mitochondrion. Carbon-dioxide:ammonia ligase (ADP-forming,carbamate-phosphorylating) Urea cycle and metabolism of amino groups / Nitrogen metabolism EC:6.3.4.16, encoded by COASY. PMID 15897806, 175068, 2893372, 3886433, 4347313, 7248316.
- pyruvate + L-glutamine => L-alanine + 2-oxoglutaramate in the cytosol. L-Glutamine:pyruvate aminotransferase Glutamate metabolism EC:2.6.1.15, encoded by (H77542.1) or (PKLR) or (PKM). PMID 12850267, 1296212, 3003500, 4762917, 4797019, 4822504, 5059882.
- H2O + 2-oxoglutaramate => Ammonium + 2-Oxoglutarate in the cytosol. 2-Oxoglutaramate amidohydrolase Glutamate metabolism EC:3.5.1.3, encoded by (AI971036.1) or (IDH1) or (IDH2). PMID 3003502, 319948, 4436326, 5114531, 894284.
- 2-Oxoglutarate + (S)-2-Aminobutanoate <=> 2-Oxobutanoate + L-glutamate(1-) in the cytosol. RE2034 (EC 2.6.1.2), no gene assigned. PMID 6820415.
- pyruvate + L-glutamine => L-alanine + 2-oxoglutaramate in the mitochondrion. L-Glutamine:pyruvate aminotransferase Glutamate metabolism EC:2.6.1.15, encoded by (AA502753.1) or (CTPS1) or (CTPS2). PMID 12850267, 1296212, 3003500, 4762917, 4797019, 4822504, 5059882.
- H2O + 2-oxoglutaramate => 2-Oxoglutarate + Ammonium in the mitochondrion. 2-Oxoglutaramate amidohydrolase Glutamate metabolism EC:3.5.1.3, encoded by NIT2. PMID 3003502, 319948, 4436326, 5114531, 894284.
- H2O + spermine(4+) + O2 => Ammonium + Hydrogen peroxide + spermine monoaldehyde in the extracellular space. RE0688 (EC 1.4.3.6), encoded by AOC1. PMID 10047787, 7040832.
- H2O + O2 + spermine monoaldehyde => Ammonium + Hydrogen peroxide + spermine dialdehyde in the extracellular space. RE0827 (EC 1.4.3.6), encoded by AOC1. PMID 10047787, 7040832.
- O2 + H2O + spermine(4+) => Hydrogen peroxide + Ammonium + spermine monoaldehyde in the peroxisome. RE0688 (EC 1.4.3.6), encoded by AOC1. PMID 10047787, 7040832.
- O2 + H2O + spermine monoaldehyde => Hydrogen peroxide + Ammonium + spermine dialdehyde in the peroxisome. RE0827 (EC 1.4.3.6), encoded by AOC1. PMID 10047787, 7040832.
- H2O + O2 + Spermidine => Ammonium + Hydrogen peroxide + spermidine monoaldehyde 2 in the extracellular space. RE0689 (EC 1.4.3.6), encoded by AOC1. PMID 10047787, 7040832.
- H2O + O2 + spermidine monoaldehyde 2 => Ammonium + Hydrogen peroxide + spermidine dialdehyde in the extracellular space. RE0690 (EC 1.4.3.6), encoded by AOC1. PMID 10047787, 7040832.
- H2O + O2 + Spermidine => Ammonium + Hydrogen peroxide + spermidine monoaldehyde 1 in the extracellular space. RE0828 (EC 1.4.3.6), encoded by AOC1. PMID 10047787, 7040832.
- H2O + O2 + spermidine monoaldehyde 1 => Ammonium + Hydrogen peroxide + spermidine dialdehyde in the extracellular space. RE3367 (EC 1.4.3.6), encoded by AOC1. PMID 10047787, 7040832.
- Acetyl-CoA + spermine(4+) <=> H+ + CoA + N(1)-acetylsperminium(3+) in the peroxisome. RE1238 (EC 2.3.1.57), no gene assigned. PMID 10978316. IT - fixed proton
- O2 + H2O + N(1)-acetylsperminium(3+) => Hydrogen peroxide + Spermidine + acetamidopropanal in the peroxisome. RE1539 (EC 1.5.3.11), encoded by PAOX. PMID 11454677, 9359869.
- O2 + H2O + Spermidine => Hydrogen peroxide + Ammonium + spermidine monoaldehyde 2 in the peroxisome. RE0689 (EC 1.4.3.6), encoded by AOC1. PMID 10047787, 7040832.
- O2 + H2O + spermidine monoaldehyde 2 => Hydrogen peroxide + Ammonium + spermidine dialdehyde in the peroxisome. RE0690 (EC 1.4.3.6), encoded by AOC1. PMID 10047787, 7040832.
- O2 + H2O + Spermidine => Hydrogen peroxide + Ammonium + spermidine monoaldehyde 1 in the peroxisome. RE0828 (EC 1.4.3.6), encoded by AOC1. PMID 10047787, 7040832.
- O2 + H2O + spermidine monoaldehyde 1 => Hydrogen peroxide + Ammonium + spermidine dialdehyde in the peroxisome. RE3367 (EC 1.4.3.6), encoded by AOC1. PMID 10047787, 7040832.
- Acetyl-CoA + N(1)-acetylsperminium(3+) <=> H+ + CoA + N(1),N(12)-diacetylsperminium(2+) in the cytosol. RE1240, no gene assigned. IT - fixed proton
- H2O + O2 + N(1),N(12)-diacetylsperminium(2+) => Hydrogen peroxide + N(1)-acetylspermidinium(2+) + acetamidopropanal in the cytosol. RE1538 (EC 1.5.3.11), no gene assigned. PMID 11454677, 9359869.
- O2 + H2O + N(1),N(12)-diacetylsperminium(2+) => Hydrogen peroxide + N(1)-acetylspermidinium(2+) + acetamidopropanal in the peroxisome. RE1538 (EC 1.5.3.11), encoded by PAOX. PMID 11454677, 9359869.
- O2 + H2O + N(1)-acetylspermidinium(2+) => Hydrogen peroxide + Putrescine + acetamidopropanal in the peroxisome. RE1537 (EC 1.5.3.11), encoded by PAOX. PMID 11454677, 9359869.
- H2O + O2 + N(1)-acetylsperminium(3+) => Hydrogen peroxide + Spermidine + acetamidopropanal in the cytosol. RE1539 (EC 1.5.3.11), no gene assigned. PMID 11454677, 9359869.
- Acetyl-CoA + L-asparagine <=> H+ + CoA + N-acetyl-L-asparagine in the mitochondrion. RE2032 (EC 2.3.1.1), encoded by NAGS. PMID 12459178, 12594532.
- gama-L-glutamyl-L-alpha-aminobutyrate <=> 5-oxoprolinate + (S)-2-Aminobutanoate in the cytosol. RE2040 (EC 2.3.2.4), no gene assigned. PMID 2570694, 6150932.
- gama-glutamylglutathione <=> Reduced glutathione + 5-oxoprolinate in the cytosol. RE2041 (EC 2.3.2.4), no gene assigned. PMID 2570694, 6150932.

Genes: NAGS, ACY1, ALDH18A1, ARG1, ARG2, CKMT1B, CKMT2, CKB, CKM, GAMT, GATM, OTC, ODC1, OAT, SARDH, SRM, SMS, AQP9, COASY, ACSS1, ACSS2, AI971036.1, IDH1, IDH2, NIT2, H77542.1, PKLR, PKM, AA502753.1, CTPS1, CTPS2, AOC3, AOC1, PAOX, ACY3